A KEGG organism pathway
Organism: Streptomyces lydicus 103 (Prokaryotes > Bacteria > Actinomycetota > Streptomyces)
Projected from a reference pathway through KEGG orthologs, so not all of it need apply to this organism.
Only part of this genome's gene assignments is listed here.

[Reactions]
* L-Glutamate => gamma-L-Glutamyl-L-cysteine. ATP + L-Glutamate + L-Cysteine <=> ADP + Orthophosphate + gamma-L-Glutamyl-L-cysteine (R00894, EC 6.3.2.2). Catalysed by glutamate---cysteine ligase: SL103_23130.
* 5-Oxoproline => L-Glutamate. ATP + 5-Oxoproline + 2 H2O <=> ADP + Orthophosphate + L-Glutamate (R00251, EC 3.5.2.9). Catalysed by 5-oxoprolinase (ATP-hydrolysing) subunit A: SL103_13560.
* Glutathione => Glutathione disulfide. Hydrogen peroxide + 2 Glutathione <=> Glutathione disulfide + 2 H2O (R00274, EC 1.11.1.9). Catalysed by glutathione peroxidase: SL103_14160.
* Glutathione => Cys-Gly + L-Glutamate. Glutathione + H2O <=> Cys-Gly + L-Glutamate (R00494, EC 3.4.19.13). Catalysed by gamma-glutamyltranspeptidase / glutathione hydrolase: SL103_22380, SL103_24450.
* Cys-Gly => Glycine + L-Cysteine. Cys-Gly + H2O <=> L-Cysteine + Glycine (R00899, EC 3.4.11.1, 3.4.11.2). Catalysed by leucyl aminopeptidase: SL103_08385; aminopeptidase N: SL103_05885, SL103_05910, SL103_09240.
* Glutathione + L-Amino acid => (5-L-Glutamyl)-L-amino acid + Cys-Gly. Glutathione + L-Amino acid <=> Cys-Gly + (5-L-Glutamyl)-L-amino acid (R01262, EC 2.3.2.2). Catalysed by gamma-glutamyltranspeptidase / glutathione hydrolase: SL103_22380, SL103_24450.
* R-S-Glutathione => R-S-Cysteinylglycine + L-Glutamate. R-S-Glutathione + H2O <=> R-S-Cysteinylglycine + L-Glutamate (R03916, EC 2.3.2.2). Catalysed by gamma-glutamyltranspeptidase / glutathione hydrolase: SL103_22380, SL103_24450.
* R-S-Cysteinylglycine => S-Substituted L-cysteine + Glycine. R-S-Cysteinylglycine + H2O <=> S-Substituted L-cysteine + Glycine (R04951, EC 3.4.11.1, 3.4.11.2). Catalysed by leucyl aminopeptidase: SL103_08385; aminopeptidase N: SL103_05885, SL103_05910, SL103_09240.
* NADP+ => NADPH. Isocitrate + NADP+ <=> 2-Oxoglutarate + CO2 + NADPH + H+ (R00267, EC 1.1.1.42). Catalysed by isocitrate dehydrogenase: SL103_12440.
* NADP+ => NADPH. 6-Phospho-D-gluconate + NADP+ <=> D-Ribulose 5-phosphate + CO2 + NADPH + H+ (R01528, EC 1.1.1.44). Catalysed by 6-phosphogluconate dehydrogenase: SL103_00015, SL103_16130.
* NADP+ => NADPH. beta-D-Glucose 6-phosphate + NADP+ <=> D-Glucono-1,5-lactone 6-phosphate + NADPH + H+ (R02736, EC 1.1.1.363, 1.1.1.49). Catalysed by glucose-6-phosphate 1-dehydrogenase: SL103_09595.
* Putrescine => Spermidine. S-Adenosylmethioninamine + Putrescine <=> 5'-Methylthioadenosine + Spermidine (R01920, EC 2.5.1.16). Catalysed by spermidine synthase: SL103_01055.
* Cadaverine => Aminopropylcadaverine. S-Adenosylmethioninamine + Cadaverine <=> 5'-Methylthioadenosine + Aminopropylcadaverine (R08359, EC 2.5.1.16). Catalysed by spermidine synthase: SL103_01055.

Name of this pathway: Glutathione metabolism - Streptomyces lydicus 103
KEGG pathway slc00480
Class: Metabolism > Metabolism of other amino acids
